Pathway: Arginine biosynthesis - Beijerinckiaceae bacterium MG08
KEGG pathway bbai00220
Organism: Beijerinckiaceae bacterium MG08 (Prokaryotes > Bacteria > Alphaproteobacteria > unclassified Beijerinckiaceae)
Genes are placed on KEGG's reference pathway by orthology. The organism may not use every step.
Only part of this genome's gene assignments is listed here.
Class: Metabolism > Amino acid metabolism

## Ornithine-ammonia cycle (module M00978, complete in this genome)
1. Ammonia => L-Glutamine. ATP + L-Glutamate + Ammonia <=> ADP + Orthophosphate + L-Glutamine (R00253, EC 6.3.1.2). Catalysed by glutamine synthetase: glnA (CU048_15720).
2. L-Glutamine => Carbamoyl phosphate. 2 ATP + L-Glutamine + HCO3- + H2O <=> 2 ADP + Orthophosphate + L-Glutamate + Carbamoyl phosphate (R00575, EC 6.3.5.5). Catalysed by carbamoyl-phosphate synthase large subunit: CU048_00410.
3. Carbamoyl phosphate => L-Citrulline. Carbamoyl phosphate + L-Ornithine <=> Orthophosphate + L-Citrulline (R01398, EC 2.1.3.3). Catalysed by ornithine carbamoyltransferase: argF (CU048_00155).
4. L-Citrulline => N-(L-Arginino)succinate. Reaction R01954.
5. N-(L-Arginino)succinate => L-Arginine. N-(L-Arginino)succinate <=> Fumarate + L-Arginine (R01086, EC 4.3.2.1). Catalysed by argininosuccinate lyase: argH (CU048_01850).
6. L-Arginine => CO2 + Ammonia. Reaction R13308.

## Ornithine biosynthesis, glutamate => ornithine (module M00028, complete in this genome)
1. L-Glutamate => N-Acetyl-L-glutamate. Reaction R00259.
2. N-Acetyl-L-glutamate => N-Acetyl-L-glutamate 5-phosphate. ATP + N-Acetyl-L-glutamate <=> ADP + N-Acetyl-L-glutamate 5-phosphate (R02649, EC 2.7.2.8). Catalysed by acetylglutamate kinase: argB (CU048_10955).
3. N-Acetyl-L-glutamate 5-phosphate => N-Acetyl-L-glutamate 5-semialdehyde. N-Acetyl-L-glutamate 5-semialdehyde + Orthophosphate + NADP+ <=> N-Acetyl-L-glutamate 5-phosphate + NADPH + H+ (R03443, EC 1.2.1.38). Catalysed by N-acetyl-gamma-glutamyl-phosphate reductase: argC (CU048_15335).
4. N-Acetyl-L-glutamate 5-semialdehyde => N-Acetylornithine. Reaction R02283.
5. N-Acetylornithine => L-Ornithine. N-Acetylornithine + H2O <=> Acetate + L-Ornithine (R00669, EC 3.5.1.16). Catalysed by acetylornithine deacetylase: argE (CU048_01915).

## Further reactions
* N-Acetyl-L-citrulline => L-Citrulline. N-Acetyl-L-citrulline + H2O <=> Acetate + L-Citrulline (R09107, EC 3.5.1.16). Catalysed by acetylornithine deacetylase: argE.
* L-Glutamine => Ammonia. L-Glutamine + H2O <=> L-Glutamate + Ammonia (R00256, EC 6.3.5.5). Catalysed by carbamoyl-phosphate synthase large subunit: CU048_00410.
* Urea-1-carboxylate => CO2. Urea-1-carboxylate + H2O <=> 2 CO2 + 2 Ammonia (R00005, EC 3.5.1.54). Catalysed by allophanate hydrolase: atzF (CU048_05650).
* 2-Oxoglutarate => L-Glutamate. L-Aspartate + 2-Oxoglutarate <=> Oxaloacetate + L-Glutamate (R00355, EC 2.6.1.1). Catalysed by aspartate aminotransferase: CU048_10855.

## Modules complete in this genome
* Ornithine biosynthesis, glutamate => ornithine (M00028)
* Ornithine-ammonia cycle (M00978)
